Ubiquinone Biosynthesis in Homo sapiens
Subsystem of mcadre_results (LewisLabUCSD/iCHO3K), a genome-scale metabolic model of Homo sapiens. It holds 14 reactions and 4 genes.

reaction | equation | compartment | EC | gene rule | PMID
34HPLFM: 3-(4-hydroxyphenyl-)lactate formation | 3-(4-Hydroxyphenyl)pyruvate + H+ + NADH → 3-(4-Hydroxyphenyl)lactate + NAD+ | mitochondrion | 1.1.1.222, 1.1.1.237 | - | -
T4HCINNMFM: 4-hydroxycinnamate formation | 3-(4-Hydroxyphenyl)lactate → trans-4-Hydroxycinnamate + H2O | mitochondrion | 4.2.1.- | - | -
COUCOAFm: p-coumaroyl-CoA formation | trans-4-Hydroxycinnamate + ATP + CoA → AMP + p-coumaroyl-CoA + Diphosphate | mitochondrion | 6.2.1.12 | - | -
4HBZCOAFm: 4-hydroxybenzoyl-CoA formation | CoA + p-coumaroyl-CoA + H2O + NAD+ → 4-hydroxybenoyl-CoA + Acetyl-CoA + H+ + NADH | mitochondrion | - | - | -
4HBZFm: 4-hydroxybenzoate formation | 4-hydroxybenoyl-CoA + H2O → 4-Hydroxybenzoate + CoA + H+ | mitochondrion | 3.1.2.23 | - | -
HBZOPT10m: Hydroxybenzoate Decaprenyltransferase | 4-Hydroxybenzoate + all trans Decaprenyl diphosphate → 3-Decaprenyl-4-hydroxybenzoate + Diphosphate | mitochondrion | 2.5.1.39 | COQ2 | -
3DPHBH1: Hydroxylation of 3-Decaprenyl-4-hydroxybenzoate (NADH) | 3-Decaprenyl-4-hydroxybenzoate + H+ + NADH + O2 → 3-Decaprenyl-4,5-dihdydroxybenzoate + H2O + NAD+ | mitochondrion | - | - | -
DHDPBMTm: dihydroxydecaprenylbenzoate methyltransferase | 3-Decaprenyl-4,5-dihdydroxybenzoate + S-Adenosyl-L-methionine → 3-Decaprenyl-4-hydroxy-5-methoxybenzoate + S-Adenosyl-L-homocysteine + H+ | mitochondrion | - | COQ3 | -
DPHMBDCm: 3-Decaprenyl-4-hydroxy-5-methoxybenzoate  decarboxylation | 3-Decaprenyl-4-hydroxy-5-methoxybenzoate + H+ → 2-Decaprenyl-6-methoxyphenol + CO2 | mitochondrion | 4.1.1 | - | -
COQ6m: Ubiquinone biosynthesis monooxgenase COQ6 | 2-Decaprenyl-6-methoxyphenol + O2 → 2-Decaprenyl-6-methoxy-1,4-benzoquinone + H2O | mitochondrion | - | (COQ6) or (COQ6) | -
COQ5m: Ubiquinone biosynthesis methyltransferase COQ5 | 2-Decaprenyl-6-methoxy-1,4-benzoquinone + S-Adenosyl-L-methionine → 2-Decaprenyl-3-methyl-6-methoxy-1,4-benzoquinone + S-Adenosyl-L-homocysteine + H+ | mitochondrion | - | - | -
COQ7m: Ubiquinone biosynthesis COQ7 | 2-Decaprenyl-3-methyl-6-methoxy-1,4-benzoquinone + H+ + NADPH + O2 → 2-Decaprenyl-3-methyl-5-hydroxy-6-methoxy-1,4-benzoquinone + H2O + NADP+ | mitochondrion | - | COQ7 | -
COQ3m: methyltransferase COQ3 | 2-Decaprenyl-3-methyl-5-hydroxy-6-methoxy-1,4-benzoquinone + S-Adenosyl-L-methionine → S-Adenosyl-L-homocysteine + H+ + Ubiquinone-10 | mitochondrion | - | COQ3 | -
3DPHBH2: Hydroxylation of 3-Decaprenyl-4-hydroxybenzoate (NADPH) | 3-Decaprenyl-4-hydroxybenzoate + H+ + NADPH + O2 → 3-Decaprenyl-4,5-dihdydroxybenzoate + H2O + NADP+ | mitochondrion | - | - | -